Transport reactions in Homo sapiens (part 9 of 25)
Subsystem of Generic genome-scale metabolic model of Homo sapiens (QuantitativeBiology/ai-hackathon-humangem), a genome-scale metabolic model of Homo sapiens. It holds 4018 reactions and 538 genes.

1068. transport of S-glutathionyl-ethacrynic acid (cytosol to extracellular) (MAR06116)
   HCO3- [cytosol] + S-glutathionyl-ethacrynic acid [cytosol] + triiodothyronine [extracellular] <-> HCO3- [extracellular] + S-glutathionyl-ethacrynic acid [extracellular] + triiodothyronine [cytosol]
   Genes: SLCO1A2 and SLCO1B3
   Evidence: PMID 14579113, 11076396
   MetaNetX MNXR106108

1069. transport of reverse triiodthyronine (cytosol to extracellular) (MAR06118)
   HCO3- [cytosol] + reverse triiodthyronine [extracellular] + S-glutathionyl-2-4-dinitrobenzene [cytosol] <-> HCO3- [extracellular] + reverse triiodthyronine [cytosol] + S-glutathionyl-2-4-dinitrobenzene [extracellular]
   Genes: SLCO1A2 and SLCO1B3
   Evidence: PMID 14579113, 11076396
   MetaNetX MNXR106110

1070. transport of reverse triiodthyronine (cytosol to extracellular) (MAR06119)
   HCO3- [cytosol] + reverse triiodthyronine [extracellular] + S-glutathionyl-ethacrynic acid [cytosol] <-> HCO3- [extracellular] + reverse triiodthyronine [cytosol] + S-glutathionyl-ethacrynic acid [extracellular]
   Genes: SLCO1A2 and SLCO1B3
   Evidence: PMID 14579113, 11076396
   MetaNetX MNXR106111

1071. transport of prostaglandin E2 (cytosol to extracellular) (MAR06121)
   HCO3- [cytosol] + prostaglandin E2 [extracellular] + S-glutathionyl-2-4-dinitrobenzene [cytosol] <-> HCO3- [extracellular] + prostaglandin E2 [cytosol] + S-glutathionyl-2-4-dinitrobenzene [extracellular]
   Genes: SLCO1A2 and SLCO1B3
   Evidence: PMID 14579113, 11076396
   MetaNetX MNXR106113

1072. transport of prostaglandin E2 (cytosol to extracellular) (MAR06122)
   HCO3- [cytosol] + prostaglandin E2 [extracellular] + S-glutathionyl-ethacrynic acid [cytosol] <-> HCO3- [extracellular] + prostaglandin E2 [cytosol] + S-glutathionyl-ethacrynic acid [extracellular]
   Genes: SLCO1A2 and SLCO1B3
   Evidence: PMID 14579113, 11076396
   MetaNetX MNXR106114

1073. transport of glutathionyl-leukotriene C4 (cytosol to extracellular) (MAR06126)
   glutathionyl-leukotriene C4 [cytosol] + HCO3- [cytosol] + leukotriene C4 [extracellular] <-> glutathionyl-leukotriene C4 [extracellular] + HCO3- [extracellular] + leukotriene C4 [cytosol]
   Genes: SLCO1B1
   Evidence: PMID 14579113, 11076396
   MetaNetX MNXR106118

1074. transport of dehydroepiandrosterone sulfate (cytosol to extracellular) (MAR06133)
   dehydroepiandrosterone sulfate [extracellular] + glutathionyl-leukotriene C4 [cytosol] + HCO3- [cytosol] <-> dehydroepiandrosterone sulfate [cytosol] + glutathionyl-leukotriene C4 [extracellular] + HCO3- [extracellular]
   Genes: SLCO1B1
   Evidence: PMID 14579113, 11076396
   MetaNetX MNXR106124

1075. transport of dehydroepiandrosterone sulfate (cytosol to extracellular) (MAR06134)
   dehydroepiandrosterone sulfate [extracellular] + HCO3- [cytosol] + S-glutathionyl-2-4-dinitrobenzene [cytosol] <-> dehydroepiandrosterone sulfate [cytosol] + HCO3- [extracellular] + S-glutathionyl-2-4-dinitrobenzene [extracellular]
   Genes: SLCO1B1
   Evidence: PMID 14579113, 11076396
   MetaNetX MNXR106125

1076. transport of dehydroepiandrosterone sulfate (cytosol to extracellular) (MAR06135)
   dehydroepiandrosterone sulfate [extracellular] + HCO3- [cytosol] + S-glutathionyl-ethacrynic acid [cytosol] <-> dehydroepiandrosterone sulfate [cytosol] + HCO3- [extracellular] + S-glutathionyl-ethacrynic acid [extracellular]
   Genes: SLCO1B1
   Evidence: PMID 14579113, 11076396
   MetaNetX MNXR106126

1077. transport of dehydroepiandrosterone sulfate (cytosol to endoplasmic reticulum) (MAR07951)
   dehydroepiandrosterone sulfate [cytosol] <-> dehydroepiandrosterone sulfate [endoplasmic reticulum]
   Rhea 71839

1078. Dhea Transport by ABCa11 (MAR09877)
   ATP [cytosol] + dehydroepiandrosterone sulfate [cytosol] + H2O [cytosol] -> ADP [cytosol] + dehydroepiandrosterone sulfate [extracellular] + H+ [cytosol] + Pi [cytosol]
   Genes: ABCC11
   MetaNetX MNXR155793

1079. transport of dehydroepiandrosterone sulfate (cytosol to extracellular) (MAR06249)
   dehydroepiandrosterone sulfate [extracellular] -> dehydroepiandrosterone sulfate [cytosol]
   Genes: ABCC11 or SLCO2B1
   Evidence: PMID 12883891, 12856180, 11023036, 1554704, 18021224, 4553030, 793184, 8725559, 8781017, 12739169
   Rhea 71839; MetaNetX MNXR172737

1080. transport of dehydroepiandrosterone sulfate (cytosol to extracellular) (MAR08847)
   dehydroepiandrosterone sulfate [extracellular] + HCO3- [cytosol] -> dehydroepiandrosterone sulfate [cytosol] + HCO3- [extracellular]
   Genes: SLCO1A2 or SLCO1B3 or SLCO1B1 or SLCO2B1
   MetaNetX MNXR97396

1081. transport of leukotriene C4 (cytosol to extracellular) (MAR06127)
   HCO3- [cytosol] + leukotriene C4 [extracellular] + S-glutathionyl-2-4-dinitrobenzene [cytosol] <-> HCO3- [extracellular] + leukotriene C4 [cytosol] + S-glutathionyl-2-4-dinitrobenzene [extracellular]
   Genes: SLCO1B1
   Evidence: PMID 14579113, 11076396
   MetaNetX MNXR106119

1082. transport of leukotriene C4 (cytosol to extracellular) (MAR06128)
   HCO3- [cytosol] + leukotriene C4 [extracellular] + S-glutathionyl-ethacrynic acid [cytosol] <-> HCO3- [extracellular] + leukotriene C4 [cytosol] + S-glutathionyl-ethacrynic acid [extracellular]
   Genes: SLCO1B1
   Evidence: PMID 14579113, 11076396
   MetaNetX MNXR106120

1083. transport of glutathionyl-leukotriene C4 and LTD4 (cytosol to extracellular) (MAR06139)
   glutathionyl-leukotriene C4 [cytosol] + HCO3- [cytosol] + LTD4 [extracellular] <-> glutathionyl-leukotriene C4 [extracellular] + HCO3- [extracellular] + LTD4 [cytosol]
   Genes: SLCO1B1
   Evidence: PMID 14579113, 11076396
   MetaNetX MNXR106130

1084. transport of glutathionyl-leukotriene C4 (cytosol to extracellular) (MAR06145)
   glutathionyl-leukotriene C4 [cytosol] + HCO3- [cytosol] + thromboxane B2 [extracellular] <-> glutathionyl-leukotriene C4 [extracellular] + HCO3- [extracellular] + thromboxane B2 [cytosol]
   Genes: SLCO1B1
   Evidence: PMID 14579113, 11076396
   MetaNetX MNXR106136

1085. transport of glutathionyl-leukotriene C4 (cytosol to extracellular) (MAR06148)
   glutathionyl-leukotriene C4 [cytosol] + HCO3- [cytosol] + leukotriene A4 [extracellular] <-> glutathionyl-leukotriene C4 [extracellular] + HCO3- [extracellular] + leukotriene A4 [cytosol]
   Genes: SLCO1B1
   Evidence: PMID 14579113, 11076396
   MetaNetX MNXR106139

1086. transport of glutathionyl-leukotriene C4 (cytosol to extracellular) (MAR06151)
   glutathionyl-leukotriene C4 [cytosol] + HCO3- [cytosol] + leukotriene B4 [extracellular] <-> glutathionyl-leukotriene C4 [extracellular] + HCO3- [extracellular] + leukotriene B4 [cytosol]
   Genes: SLCO1B1
   Evidence: PMID 14579113, 11076396
   MetaNetX MNXR106142

1087. transport of glutathionyl-leukotriene C4 (cytosol to extracellular) (MAR06154)
   glutathionyl-leukotriene C4 [cytosol] + HCO3- [cytosol] + leukotriene E4 [extracellular] <-> glutathionyl-leukotriene C4 [extracellular] + HCO3- [extracellular] + leukotriene E4 [cytosol]
   Genes: SLCO1B1
   Evidence: PMID 14579113, 11076396
   MetaNetX MNXR106145

1088. transport of glutathionyl-leukotriene C4 (cytosol to extracellular) (MAR06157)
   glutathionyl-leukotriene C4 [cytosol] + HCO3- [cytosol] + leukotriene F4 [extracellular] <-> glutathionyl-leukotriene C4 [extracellular] + HCO3- [extracellular] + leukotriene F4 [cytosol]
   Genes: SLCO1B1
   Evidence: PMID 14579113, 11076396
   MetaNetX MNXR106148

1089. transport of glutathionyl-leukotriene C4 (cytosol to extracellular) (MAR06163)
   glutathionyl-leukotriene C4 [cytosol] + HCO3- [cytosol] + prostaglandin A1 [extracellular] <-> glutathionyl-leukotriene C4 [extracellular] + HCO3- [extracellular] + prostaglandin A1 [cytosol]
   Genes: SLCO1B1
   Evidence: PMID 14579113, 11076396
   MetaNetX MNXR106154

1090. transport of glutathionyl-leukotriene C4 (cytosol to extracellular) (MAR06166)
   glutathionyl-leukotriene C4 [cytosol] + HCO3- [cytosol] + prostaglandin A2 [extracellular] <-> glutathionyl-leukotriene C4 [extracellular] + HCO3- [extracellular] + prostaglandin A2 [cytosol]
   Genes: SLCO1B1
   Evidence: PMID 14579113, 11076396
   MetaNetX MNXR106157

1091. transport of glutathionyl-leukotriene C4 (cytosol to extracellular) (MAR06169)
   glutathionyl-leukotriene C4 [cytosol] + HCO3- [cytosol] + prostaglandin B1 [extracellular] <-> glutathionyl-leukotriene C4 [extracellular] + HCO3- [extracellular] + prostaglandin B1 [cytosol]
   Genes: SLCO1B1
   Evidence: PMID 14579113, 11076396
   MetaNetX MNXR106160

1092. transport of glutathionyl-leukotriene C4 (cytosol to extracellular) (MAR06172)
   glutathionyl-leukotriene C4 [cytosol] + HCO3- [cytosol] + prostaglandin B2 [extracellular] <-> glutathionyl-leukotriene C4 [extracellular] + HCO3- [extracellular] + prostaglandin B2 [cytosol]
   Genes: SLCO1B1
   Evidence: PMID 14579113, 11076396
   MetaNetX MNXR106163

1093. transport of glutathionyl-leukotriene C4 (cytosol to extracellular) (MAR06175)
   glutathionyl-leukotriene C4 [cytosol] + HCO3- [cytosol] + prostaglandin C1 [extracellular] <-> glutathionyl-leukotriene C4 [extracellular] + HCO3- [extracellular] + prostaglandin C1 [cytosol]
   Genes: SLCO1B1
   Evidence: PMID 14579113, 11076396
   MetaNetX MNXR106166

1094. transport of glutathionyl-leukotriene C4 (cytosol to extracellular) (MAR06178)
   glutathionyl-leukotriene C4 [cytosol] + HCO3- [cytosol] + prostaglandin C2 [extracellular] <-> glutathionyl-leukotriene C4 [extracellular] + HCO3- [extracellular] + prostaglandin C2 [cytosol]
   Genes: SLCO1B1
   Evidence: PMID 14579113, 11076396
   MetaNetX MNXR106169

1095. transport of glutathionyl-leukotriene C4 (cytosol to extracellular) (MAR06181)
   glutathionyl-leukotriene C4 [cytosol] + HCO3- [cytosol] + prostaglandin D1 [extracellular] <-> glutathionyl-leukotriene C4 [extracellular] + HCO3- [extracellular] + prostaglandin D1 [cytosol]
   Genes: SLCO1B1
   Evidence: PMID 14579113, 11076396
   MetaNetX MNXR106172

1096. transport of glutathionyl-leukotriene C4 (cytosol to extracellular) (MAR06184)
   glutathionyl-leukotriene C4 [cytosol] + HCO3- [cytosol] + prostaglandin D2 [extracellular] <-> glutathionyl-leukotriene C4 [extracellular] + HCO3- [extracellular] + prostaglandin D2 [cytosol]
   Genes: SLCO1B1
   Evidence: PMID 14579113, 11076396
   MetaNetX MNXR106175

1097. transport of glutathionyl-leukotriene C4 (cytosol to extracellular) (MAR06187)
   glutathionyl-leukotriene C4 [cytosol] + HCO3- [cytosol] + prostaglandin D3 [extracellular] <-> glutathionyl-leukotriene C4 [extracellular] + HCO3- [extracellular] + prostaglandin D3 [cytosol]
   Genes: SLCO1B1
   Evidence: PMID 14579113, 11076396
   MetaNetX MNXR106178

1098. transport of glutathionyl-leukotriene C4 (cytosol to extracellular) (MAR06190)
   glutathionyl-leukotriene C4 [cytosol] + HCO3- [cytosol] + prostaglandin E1 [extracellular] <-> glutathionyl-leukotriene C4 [extracellular] + HCO3- [extracellular] + prostaglandin E1 [cytosol]
   Genes: SLCO1B1
   Evidence: PMID 14579113, 11076396
   MetaNetX MNXR106181

1099. transport of glutathionyl-leukotriene C4 (cytosol to extracellular) (MAR06193)
   glutathionyl-leukotriene C4 [cytosol] + HCO3- [cytosol] + prostaglandin E3 [extracellular] <-> glutathionyl-leukotriene C4 [extracellular] + HCO3- [extracellular] + prostaglandin E3 [cytosol]
   Genes: SLCO1B1
   Evidence: PMID 14579113, 11076396
   MetaNetX MNXR106184

1100. transport of glutathionyl-leukotriene C4 (cytosol to extracellular) (MAR06196)
   glutathionyl-leukotriene C4 [cytosol] + HCO3- [cytosol] + prostaglandin F1alpha [extracellular] <-> glutathionyl-leukotriene C4 [extracellular] + HCO3- [extracellular] + prostaglandin F1alpha [cytosol]
   Genes: SLCO1B1
   Evidence: PMID 14579113, 11076396
   MetaNetX MNXR106187

1101. transport of glutathionyl-leukotriene C4 (cytosol to extracellular) (MAR06199)
   glutathionyl-leukotriene C4 [cytosol] + HCO3- [cytosol] + prostaglandin F2alpha [extracellular] <-> glutathionyl-leukotriene C4 [extracellular] + HCO3- [extracellular] + prostaglandin F2alpha [cytosol]
   Genes: SLCO1B1
   Evidence: PMID 14579113, 11076396
   MetaNetX MNXR106190

1102. transport of glutathionyl-leukotriene C4 (cytosol to extracellular) (MAR06202)
   glutathionyl-leukotriene C4 [cytosol] + HCO3- [cytosol] + prostaglandin F2beta [extracellular] <-> glutathionyl-leukotriene C4 [extracellular] + HCO3- [extracellular] + prostaglandin F2beta [cytosol]
   Genes: SLCO1B1
   Evidence: PMID 14579113, 11076396
   MetaNetX MNXR106193

1103. transport of glutathionyl-leukotriene C4 (cytosol to extracellular) (MAR06205)
   glutathionyl-leukotriene C4 [cytosol] + HCO3- [cytosol] + prostaglandin G2 [extracellular] <-> glutathionyl-leukotriene C4 [extracellular] + HCO3- [extracellular] + prostaglandin G2 [cytosol]
   Genes: SLCO1B1
   Evidence: PMID 14579113, 11076396
   MetaNetX MNXR106196

1104. transport of glutathionyl-leukotriene C4 (cytosol to extracellular) (MAR06208)
   glutathionyl-leukotriene C4 [cytosol] + HCO3- [cytosol] + prostaglandin H2 [extracellular] <-> glutathionyl-leukotriene C4 [extracellular] + HCO3- [extracellular] + prostaglandin H2 [cytosol]
   Genes: SLCO1B1
   Evidence: PMID 14579113, 11076396
   MetaNetX MNXR106199

1105. transport of glutathionyl-leukotriene C4 (cytosol to extracellular) (MAR06211)
   glutathionyl-leukotriene C4 [cytosol] + HCO3- [cytosol] + prostaglandin I2 [extracellular] <-> glutathionyl-leukotriene C4 [extracellular] + HCO3- [extracellular] + prostaglandin I2 [cytosol]
   Genes: SLCO1B1
   Evidence: PMID 14579113, 11076396
   MetaNetX MNXR106202

1106. transport of LTD4 (cytosol to extracellular) (MAR06140)
   HCO3- [cytosol] + LTD4 [extracellular] + S-glutathionyl-2-4-dinitrobenzene [cytosol] <-> HCO3- [extracellular] + LTD4 [cytosol] + S-glutathionyl-2-4-dinitrobenzene [extracellular]
   Genes: SLCO1B1
   Evidence: PMID 14579113, 11076396
   MetaNetX MNXR106131

1107. transport of LTD4 and S-glutathionyl-ethacrynic acid (cytosol to extracellular) (MAR06141)
   HCO3- [cytosol] + LTD4 [extracellular] + S-glutathionyl-ethacrynic acid [cytosol] <-> HCO3- [extracellular] + LTD4 [cytosol] + S-glutathionyl-ethacrynic acid [extracellular]
   Genes: SLCO1B1
   Evidence: PMID 14579113, 11076396
   MetaNetX MNXR106132

1108. transport of S-glutathionyl-2-4-dinitrobenzene (cytosol to extracellular) (MAR06146)
   HCO3- [cytosol] + S-glutathionyl-2-4-dinitrobenzene [cytosol] + thromboxane B2 [extracellular] <-> HCO3- [extracellular] + S-glutathionyl-2-4-dinitrobenzene [extracellular] + thromboxane B2 [cytosol]
   Genes: SLCO1B1
   Evidence: PMID 14579113, 11076396
   MetaNetX MNXR106137

1109. transport of S-glutathionyl-ethacrynic acid (cytosol to extracellular) (MAR06147)
   HCO3- [cytosol] + S-glutathionyl-ethacrynic acid [cytosol] + thromboxane B2 [extracellular] <-> HCO3- [extracellular] + S-glutathionyl-ethacrynic acid [extracellular] + thromboxane B2 [cytosol]
   Genes: SLCO1B1
   Evidence: PMID 14579113, 11076396
   MetaNetX MNXR106138

1110. transport of leukotriene A4 (cytosol to extracellular) (MAR06149)
   HCO3- [cytosol] + leukotriene A4 [extracellular] + S-glutathionyl-2-4-dinitrobenzene [cytosol] <-> HCO3- [extracellular] + leukotriene A4 [cytosol] + S-glutathionyl-2-4-dinitrobenzene [extracellular]
   Genes: SLCO1B1
   Evidence: PMID 14579113, 11076396
   MetaNetX MNXR106140

1111. transport of leukotriene A4 (cytosol to extracellular) (MAR06150)
   HCO3- [cytosol] + leukotriene A4 [extracellular] + S-glutathionyl-ethacrynic acid [cytosol] <-> HCO3- [extracellular] + leukotriene A4 [cytosol] + S-glutathionyl-ethacrynic acid [extracellular]
   Genes: SLCO1B1
   Evidence: PMID 14579113, 11076396
   MetaNetX MNXR106141

1112. transport of leukotriene B4 (cytosol to extracellular) (MAR06152)
   HCO3- [cytosol] + leukotriene B4 [extracellular] + S-glutathionyl-2-4-dinitrobenzene [cytosol] <-> HCO3- [extracellular] + leukotriene B4 [cytosol] + S-glutathionyl-2-4-dinitrobenzene [extracellular]
   Genes: SLCO1B1
   Evidence: PMID 14579113, 11076396
   MetaNetX MNXR106143

1113. transport of leukotriene B4 (cytosol to extracellular) (MAR06153)
   HCO3- [cytosol] + leukotriene B4 [extracellular] + S-glutathionyl-ethacrynic acid [cytosol] <-> HCO3- [extracellular] + leukotriene B4 [cytosol] + S-glutathionyl-ethacrynic acid [extracellular]
   Genes: SLCO1B1
   Evidence: PMID 14579113, 11076396
   MetaNetX MNXR106144

1114. transport of leukotriene E4 (cytosol to extracellular) (MAR06155)
   HCO3- [cytosol] + leukotriene E4 [extracellular] + S-glutathionyl-2-4-dinitrobenzene [cytosol] <-> HCO3- [extracellular] + leukotriene E4 [cytosol] + S-glutathionyl-2-4-dinitrobenzene [extracellular]
   Genes: SLCO1B1
   Evidence: PMID 14579113, 11076396
   MetaNetX MNXR106146

1115. transport of leukotriene E4 (cytosol to extracellular) (MAR06156)
   HCO3- [cytosol] + leukotriene E4 [extracellular] + S-glutathionyl-ethacrynic acid [cytosol] <-> HCO3- [extracellular] + leukotriene E4 [cytosol] + S-glutathionyl-ethacrynic acid [extracellular]
   Genes: SLCO1B1
   Evidence: PMID 14579113, 11076396
   MetaNetX MNXR106147

1116. transport of leukotriene F4 (cytosol to extracellular) (MAR06158)
   HCO3- [cytosol] + leukotriene F4 [extracellular] + S-glutathionyl-2-4-dinitrobenzene [cytosol] <-> HCO3- [extracellular] + leukotriene F4 [cytosol] + S-glutathionyl-2-4-dinitrobenzene [extracellular]
   Genes: SLCO1B1
   Evidence: PMID 14579113, 11076396
   MetaNetX MNXR106149

1117. transport of leukotriene F4 (cytosol to extracellular) (MAR06159)
   HCO3- [cytosol] + leukotriene F4 [extracellular] + S-glutathionyl-ethacrynic acid [cytosol] <-> HCO3- [extracellular] + leukotriene F4 [cytosol] + S-glutathionyl-ethacrynic acid [extracellular]
   Genes: SLCO1B1
   Evidence: PMID 14579113, 11076396
   MetaNetX MNXR106150

1118. transport of prostaglandin A1 (cytosol to extracellular) (MAR06164)
   HCO3- [cytosol] + prostaglandin A1 [extracellular] + S-glutathionyl-2-4-dinitrobenzene [cytosol] <-> HCO3- [extracellular] + prostaglandin A1 [cytosol] + S-glutathionyl-2-4-dinitrobenzene [extracellular]
   Genes: SLCO1B1
   Evidence: PMID 14579113, 11076396
   MetaNetX MNXR106155

1119. transport of prostaglandin A1 (cytosol to extracellular) (MAR06165)
   HCO3- [cytosol] + prostaglandin A1 [extracellular] + S-glutathionyl-ethacrynic acid [cytosol] <-> HCO3- [extracellular] + prostaglandin A1 [cytosol] + S-glutathionyl-ethacrynic acid [extracellular]
   Genes: SLCO1B1
   Evidence: PMID 14579113, 11076396
   MetaNetX MNXR106156

1120. transport of prostaglandin A2 (cytosol to extracellular) (MAR06167)
   HCO3- [cytosol] + prostaglandin A2 [extracellular] + S-glutathionyl-2-4-dinitrobenzene [cytosol] <-> HCO3- [extracellular] + prostaglandin A2 [cytosol] + S-glutathionyl-2-4-dinitrobenzene [extracellular]
   Genes: SLCO1B1
   Evidence: PMID 14579113, 11076396
   MetaNetX MNXR106158

1121. transport of prostaglandin A2 (cytosol to extracellular) (MAR06168)
   HCO3- [cytosol] + prostaglandin A2 [extracellular] + S-glutathionyl-ethacrynic acid [cytosol] <-> HCO3- [extracellular] + prostaglandin A2 [cytosol] + S-glutathionyl-ethacrynic acid [extracellular]
   Genes: SLCO1B1
   Evidence: PMID 14579113, 11076396
   MetaNetX MNXR106159

1122. transport of prostaglandin B1 (cytosol to extracellular) (MAR06170)
   HCO3- [cytosol] + prostaglandin B1 [extracellular] + S-glutathionyl-2-4-dinitrobenzene [cytosol] <-> HCO3- [extracellular] + prostaglandin B1 [cytosol] + S-glutathionyl-2-4-dinitrobenzene [extracellular]
   Genes: SLCO1B1
   Evidence: PMID 14579113, 11076396
   MetaNetX MNXR106161

1123. transport of prostaglandin B1 (cytosol to extracellular) (MAR06171)
   HCO3- [cytosol] + prostaglandin B1 [extracellular] + S-glutathionyl-ethacrynic acid [cytosol] <-> HCO3- [extracellular] + prostaglandin B1 [cytosol] + S-glutathionyl-ethacrynic acid [extracellular]
   Genes: SLCO1B1
   Evidence: PMID 14579113, 11076396
   MetaNetX MNXR106162

1124. transport of prostaglandin B2 (cytosol to extracellular) (MAR06173)
   HCO3- [cytosol] + prostaglandin B2 [extracellular] + S-glutathionyl-2-4-dinitrobenzene [cytosol] <-> HCO3- [extracellular] + prostaglandin B2 [cytosol] + S-glutathionyl-2-4-dinitrobenzene [extracellular]
   Genes: SLCO1B1
   Evidence: PMID 14579113, 11076396
   MetaNetX MNXR106164

1125. transport of prostaglandin B2 (cytosol to extracellular) (MAR06174)
   HCO3- [cytosol] + prostaglandin B2 [extracellular] + S-glutathionyl-ethacrynic acid [cytosol] <-> HCO3- [extracellular] + prostaglandin B2 [cytosol] + S-glutathionyl-ethacrynic acid [extracellular]
   Genes: SLCO1B1
   Evidence: PMID 14579113, 11076396
   MetaNetX MNXR106165

1126. transport of prostaglandin C1 (cytosol to extracellular) (MAR06176)
   HCO3- [cytosol] + prostaglandin C1 [extracellular] + S-glutathionyl-2-4-dinitrobenzene [cytosol] <-> HCO3- [extracellular] + prostaglandin C1 [cytosol] + S-glutathionyl-2-4-dinitrobenzene [extracellular]
   Genes: SLCO1B1
   Evidence: PMID 14579113, 11076396
   MetaNetX MNXR106167

1127. transport of prostaglandin C1 (cytosol to extracellular) (MAR06177)
   HCO3- [cytosol] + prostaglandin C1 [extracellular] + S-glutathionyl-ethacrynic acid [cytosol] <-> HCO3- [extracellular] + prostaglandin C1 [cytosol] + S-glutathionyl-ethacrynic acid [extracellular]
   Genes: SLCO1B1
   Evidence: PMID 14579113, 11076396
   MetaNetX MNXR106168

1128. transport of prostaglandin C2 (cytosol to extracellular) (MAR06179)
   HCO3- [cytosol] + prostaglandin C2 [extracellular] + S-glutathionyl-2-4-dinitrobenzene [cytosol] <-> HCO3- [extracellular] + prostaglandin C2 [cytosol] + S-glutathionyl-2-4-dinitrobenzene [extracellular]
   Genes: SLCO1B1
   Evidence: PMID 14579113, 11076396
   MetaNetX MNXR106170

1129. transport of prostaglandin C2 (cytosol to extracellular) (MAR06180)
   HCO3- [cytosol] + prostaglandin C2 [extracellular] + S-glutathionyl-ethacrynic acid [cytosol] <-> HCO3- [extracellular] + prostaglandin C2 [cytosol] + S-glutathionyl-ethacrynic acid [extracellular]
   Genes: SLCO1B1
   Evidence: PMID 14579113, 11076396
   MetaNetX MNXR106171

1130. transport of prostaglandin D1 (cytosol to extracellular) (MAR06182)
   HCO3- [cytosol] + prostaglandin D1 [extracellular] + S-glutathionyl-2-4-dinitrobenzene [cytosol] <-> HCO3- [extracellular] + prostaglandin D1 [cytosol] + S-glutathionyl-2-4-dinitrobenzene [extracellular]
   Genes: SLCO1B1
   Evidence: PMID 14579113, 11076396
   MetaNetX MNXR106173

1131. transport of prostaglandin D1 (cytosol to extracellular) (MAR06183)
   HCO3- [cytosol] + prostaglandin D1 [extracellular] + S-glutathionyl-ethacrynic acid [cytosol] <-> HCO3- [extracellular] + prostaglandin D1 [cytosol] + S-glutathionyl-ethacrynic acid [extracellular]
   Genes: SLCO1B1
   Evidence: PMID 14579113, 11076396
   MetaNetX MNXR106174

1132. transport of prostaglandin D2 (cytosol to extracellular) (MAR06185)
   HCO3- [cytosol] + prostaglandin D2 [extracellular] + S-glutathionyl-2-4-dinitrobenzene [cytosol] <-> HCO3- [extracellular] + prostaglandin D2 [cytosol] + S-glutathionyl-2-4-dinitrobenzene [extracellular]
   Genes: SLCO1B1
   Evidence: PMID 14579113, 11076396
   MetaNetX MNXR106176

1133. transport of prostaglandin D2 (cytosol to extracellular) (MAR06186)
   HCO3- [cytosol] + prostaglandin D2 [extracellular] + S-glutathionyl-ethacrynic acid [cytosol] <-> HCO3- [extracellular] + prostaglandin D2 [cytosol] + S-glutathionyl-ethacrynic acid [extracellular]
   Genes: SLCO1B1
   Evidence: PMID 14579113, 11076396
   MetaNetX MNXR106177

1134. transport of prostaglandin D3 (cytosol to extracellular) (MAR06188)
   HCO3- [cytosol] + prostaglandin D3 [extracellular] + S-glutathionyl-2-4-dinitrobenzene [cytosol] <-> HCO3- [extracellular] + prostaglandin D3 [cytosol] + S-glutathionyl-2-4-dinitrobenzene [extracellular]
   Genes: SLCO1B1
   Evidence: PMID 14579113, 11076396
   MetaNetX MNXR106179

1135. transport of prostaglandin D3 (cytosol to extracellular) (MAR06189)
   HCO3- [cytosol] + prostaglandin D3 [extracellular] + S-glutathionyl-ethacrynic acid [cytosol] <-> HCO3- [extracellular] + prostaglandin D3 [cytosol] + S-glutathionyl-ethacrynic acid [extracellular]
   Genes: SLCO1B1
   Evidence: PMID 14579113, 11076396
   MetaNetX MNXR106180

1136. transport of prostaglandin E1 (cytosol to extracellular) (MAR06191)
   HCO3- [cytosol] + prostaglandin E1 [extracellular] + S-glutathionyl-2-4-dinitrobenzene [cytosol] <-> HCO3- [extracellular] + prostaglandin E1 [cytosol] + S-glutathionyl-2-4-dinitrobenzene [extracellular]
   Genes: SLCO1B1
   Evidence: PMID 14579113, 11076396
   MetaNetX MNXR106182

1137. transport of prostaglandin E1 (cytosol to extracellular) (MAR06192)
   HCO3- [cytosol] + prostaglandin E1 [extracellular] + S-glutathionyl-ethacrynic acid [cytosol] <-> HCO3- [extracellular] + prostaglandin E1 [cytosol] + S-glutathionyl-ethacrynic acid [extracellular]
   Genes: SLCO1B1
   Evidence: PMID 14579113, 11076396
   MetaNetX MNXR106183

1138. transport of prostaglandin E3 (cytosol to extracellular) (MAR06194)
   HCO3- [cytosol] + prostaglandin E3 [extracellular] + S-glutathionyl-2-4-dinitrobenzene [cytosol] <-> HCO3- [extracellular] + prostaglandin E3 [cytosol] + S-glutathionyl-2-4-dinitrobenzene [extracellular]
   Genes: SLCO1B1
   Evidence: PMID 14579113, 11076396
   MetaNetX MNXR106185

1139. transport of prostaglandin E3 (cytosol to extracellular) (MAR06195)
   HCO3- [cytosol] + prostaglandin E3 [extracellular] + S-glutathionyl-ethacrynic acid [cytosol] <-> HCO3- [extracellular] + prostaglandin E3 [cytosol] + S-glutathionyl-ethacrynic acid [extracellular]
   Genes: SLCO1B1
   Evidence: PMID 14579113, 11076396
   MetaNetX MNXR106186

1140. transport of prostaglandin F1alpha (cytosol to extracellular) (MAR06197)
   HCO3- [cytosol] + prostaglandin F1alpha [extracellular] + S-glutathionyl-2-4-dinitrobenzene [cytosol] <-> HCO3- [extracellular] + prostaglandin F1alpha [cytosol] + S-glutathionyl-2-4-dinitrobenzene [extracellular]
   Genes: SLCO1B1
   Evidence: PMID 14579113, 11076396
   MetaNetX MNXR106188

1141. transport of prostaglandin F1alpha (cytosol to extracellular) (MAR06198)
   HCO3- [cytosol] + prostaglandin F1alpha [extracellular] + S-glutathionyl-ethacrynic acid [cytosol] <-> HCO3- [extracellular] + prostaglandin F1alpha [cytosol] + S-glutathionyl-ethacrynic acid [extracellular]
   Genes: SLCO1B1
   Evidence: PMID 14579113, 11076396
   MetaNetX MNXR106189

1142. transport of prostaglandin F2alpha (cytosol to extracellular) (MAR06200)
   HCO3- [cytosol] + prostaglandin F2alpha [extracellular] + S-glutathionyl-2-4-dinitrobenzene [cytosol] <-> HCO3- [extracellular] + prostaglandin F2alpha [cytosol] + S-glutathionyl-2-4-dinitrobenzene [extracellular]
   Genes: SLCO1B1
   Evidence: PMID 14579113, 11076396
   MetaNetX MNXR106191

1143. transport of prostaglandin F2alpha (cytosol to extracellular) (MAR06201)
   HCO3- [cytosol] + prostaglandin F2alpha [extracellular] + S-glutathionyl-ethacrynic acid [cytosol] <-> HCO3- [extracellular] + prostaglandin F2alpha [cytosol] + S-glutathionyl-ethacrynic acid [extracellular]
   Genes: SLCO1B1
   Evidence: PMID 14579113, 11076396
   MetaNetX MNXR106192

1144. transport of prostaglandin F2beta (cytosol to extracellular) (MAR06203)
   HCO3- [cytosol] + prostaglandin F2beta [extracellular] + S-glutathionyl-2-4-dinitrobenzene [cytosol] <-> HCO3- [extracellular] + prostaglandin F2beta [cytosol] + S-glutathionyl-2-4-dinitrobenzene [extracellular]
   Genes: SLCO1B1
   Evidence: PMID 14579113, 11076396
   MetaNetX MNXR106194

1145. transport of prostaglandin F2beta (cytosol to extracellular) (MAR06204)
   HCO3- [cytosol] + prostaglandin F2beta [extracellular] + S-glutathionyl-ethacrynic acid [cytosol] <-> HCO3- [extracellular] + prostaglandin F2beta [cytosol] + S-glutathionyl-ethacrynic acid [extracellular]
   Genes: SLCO1B1
   Evidence: PMID 14579113, 11076396
   MetaNetX MNXR106195

1146. transport of prostaglandin G2 (cytosol to extracellular) (MAR06206)
   HCO3- [cytosol] + prostaglandin G2 [extracellular] + S-glutathionyl-2-4-dinitrobenzene [cytosol] <-> HCO3- [extracellular] + prostaglandin G2 [cytosol] + S-glutathionyl-2-4-dinitrobenzene [extracellular]
   Genes: SLCO1B1
   Evidence: PMID 14579113, 11076396
   MetaNetX MNXR106197

1147. transport of prostaglandin G2 (cytosol to extracellular) (MAR06207)
   HCO3- [cytosol] + prostaglandin G2 [extracellular] + S-glutathionyl-ethacrynic acid [cytosol] <-> HCO3- [extracellular] + prostaglandin G2 [cytosol] + S-glutathionyl-ethacrynic acid [extracellular]
   Genes: SLCO1B1
   Evidence: PMID 14579113, 11076396
   MetaNetX MNXR106198

1148. transport of prostaglandin H2 (cytosol to extracellular) (MAR06209)
   HCO3- [cytosol] + prostaglandin H2 [extracellular] + S-glutathionyl-2-4-dinitrobenzene [cytosol] <-> HCO3- [extracellular] + prostaglandin H2 [cytosol] + S-glutathionyl-2-4-dinitrobenzene [extracellular]
   Genes: SLCO1B1
   Evidence: PMID 14579113, 11076396
   MetaNetX MNXR106200

1149. transport of prostaglandin H2 (cytosol to extracellular) (MAR06210)
   HCO3- [cytosol] + prostaglandin H2 [extracellular] + S-glutathionyl-ethacrynic acid [cytosol] <-> HCO3- [extracellular] + prostaglandin H2 [cytosol] + S-glutathionyl-ethacrynic acid [extracellular]
   Genes: SLCO1B1
   Evidence: PMID 14579113, 11076396
   MetaNetX MNXR106201

1150. transport of prostaglandin I2 (cytosol to extracellular) (MAR06212)
   HCO3- [cytosol] + prostaglandin I2 [extracellular] + S-glutathionyl-2-4-dinitrobenzene [cytosol] <-> HCO3- [extracellular] + prostaglandin I2 [cytosol] + S-glutathionyl-2-4-dinitrobenzene [extracellular]
   Genes: SLCO1B1
   Evidence: PMID 14579113, 11076396
   MetaNetX MNXR106203

1151. transport of prostaglandin I2 (cytosol to extracellular) (MAR06213)
   HCO3- [cytosol] + prostaglandin I2 [extracellular] + S-glutathionyl-ethacrynic acid [cytosol] <-> HCO3- [extracellular] + prostaglandin I2 [cytosol] + S-glutathionyl-ethacrynic acid [extracellular]
   Genes: SLCO1B1
   Evidence: PMID 14579113, 11076396
   MetaNetX MNXR106204

1152. Transport of Phosphoenolpyruvate (MAR09112), EC 1.5.1.2
   HCO3- [extracellular] + PEP [cytosol] <-> HCO3- [cytosol] + PEP [extracellular]
   MetaNetX MNXR160531

1153. transport of taurocholate (cytosol to extracellular) (MAR01878)
   HCO3- [cytosol] + taurocholate [extracellular] -> HCO3- [extracellular] + taurocholate [cytosol]
   Genes: SLCO1A2 or SLCO4A1 or SLCO1B3 or SLCO1B1
   Rhea 73051; MetaNetX MNXR104742

1154. Folate Transport by OATP (MAR09885)
   folate [extracellular] + HCO3- [cytosol] <-> folate [cytosol] + HCO3- [extracellular]
   Genes: SLCO1A2 or SLCO1B1
   MetaNetX MNXR157460

1155. Folate Transport via Anion Antiport (MAR01047), EC 3.1.3.11
   folate [extracellular] + H2O [cytosol] <-> folate [cytosol] + H2O [extracellular]
   Genes: SLC19A1
   Evidence: PMID 11375437, 14770311

1156. transport of folate (cytosol to mitochondria) (MAR05006)
   folate [cytosol] -> folate [mitochondria]
   Evidence: PMID 14739191, 14977409, 14998787, 16109384, 16171773, 16750224
   MetaNetX MNXR146809

1157. transport of folate and hydroxide (cytosol to extracellular) (MAR07684)
   folate [cytosol] + hydroxide [extracellular] <-> folate [extracellular] + hydroxide [cytosol]
   Genes: SLC19A1
   Evidence: PMID 9602167

1158. transport of folate (cytosol to extracellular) (MAR05007)
   folate [extracellular] -> folate [cytosol]
   Genes: FOLR1 or FOLR3 or FOLR2
   Evidence: PMID 14739191, 14977409, 14998787, 16109384, 16171773, 16750224
   MetaNetX MNXR146809

1159. Folate Transport by ABCa11 (MAR09882)
   ATP [cytosol] + folate [cytosol] + H2O [cytosol] -> ADP [cytosol] + folate [extracellular] + H+ [cytosol] + Pi [cytosol]
   Genes: ABCC2 or ABCC1 or ABCC5 or ABCG2 or ABCC4
   MetaNetX MNXR157457

1160. Transport of Folate (MAR06893)
   folate [extracellular] + H+ [extracellular] -> folate [cytosol] + H+ [cytosol]
   Genes: SLC46A1
   Evidence: PMID 19762432
   MetaNetX MNXR99612
   Note: https://doi.org/10.1258/000456306775141713 chapter 17, page 353

1161. Folate Transport by Oats (MAR09884)
   folate [extracellular] + sulfate [cytosol] <-> folate [cytosol] + sulfate [extracellular]
   Genes: SLC22A7 or SLC22A8
   MetaNetX MNXR157459

1162. transport of sulfate (cytosol to extracellular) (MAR01914)
   HCO3- [cytosol] + sulfate [extracellular] -> HCO3- [extracellular] + sulfate [cytosol]
   Genes: SLC26A8 or SLC26A1 or SLC26A2 or SLC26A9 or SLC26A11
   Evidence: PMID 12759755
   MetaNetX MNXR163371

1163. Transport of Deoxycholate, Antiport with Bicarbonate (MAR10015)
   3alpha,12alpha-dihydroxy-5beta-cholanate [cytosol] + HCO3- [extracellular] <-> 3alpha,12alpha-dihydroxy-5beta-cholanate [extracellular] + HCO3- [cytosol]
   Evidence: PMID 9334206
   MetaNetX MNXR154944

1164. Free Diffusion (MAR02225)
   HCO3- [cytosol] <-> HCO3- [mitochondria]
   Evidence: PMID 911815
   Rhea 28698, 28695; MetaNetX MNXR100484

1165. transport of sulfate (cytosol to extracellular) (MAR04946)
   2 HCO3- [cytosol] + sulfate [extracellular] -> 2 HCO3- [extracellular] + sulfate [cytosol]
   Genes: SLC26A8 or SLC26A1 or SLC26A7 or SLC26A2 or SLC26A9 or SLC26A11
   Evidence: PMID 12759755
   Rhea 72387; MetaNetX MNXR104463

1166. Transport of Taurodeoxycholate, Antiport with Bicarbonate (MAR10021)
   HCO3- [extracellular] + taurodeoxycholate [cytosol] <-> HCO3- [cytosol] + taurodeoxycholate [extracellular]
   Evidence: PMID 9334206
   MetaNetX MNXR154954

1167. transport of HCO3- and Na+ (cytosol to extracellular) (MAR05432)
   HCO3- [cytosol] + Na+ [cytosol] -> HCO3- [extracellular] + Na+ [extracellular]
   Genes: SLC4A7
   Rhea 70267; MetaNetX MNXR100485

1168. transport of 5beta-cholestane-3alpha,7alpha,12alpha,2... (cytosol to extracellular) (MAR10156)
   5beta-cholestane-3alpha,7alpha,12alpha,24s,25-pentol [cytosol] + HCO3- [extracellular] <-> 5beta-cholestane-3alpha,7alpha,12alpha,24s,25-pentol [extracellular] + HCO3- [cytosol]
   Evidence: PMID 9334206
   MetaNetX MNXR155136

1169. transport of HCO3- and Na+ (cytosol to extracellular) (MAR05448)
   HCO3- [cytosol] + 2 Na+ [cytosol] -> HCO3- [extracellular] + 2 Na+ [extracellular]
   Genes: SLC4A4 or SLC4A5
   Evidence: PMID 14722772
   MetaNetX MNXR100573

1170. Malonate Transport, Antiport with Bicarbonate (MAR10362)
   HCO3- [extracellular] + malonate [cytosol] <-> HCO3- [cytosol] + malonate [extracellular]
   Evidence: PMID 3627105
   MetaNetX MNXR158081

1171. transport of thyroxine (cytosol to extracellular) (MAR06096)
   HCO3- [cytosol] + thyroxine [extracellular] -> HCO3- [extracellular] + thyroxine [cytosol]
   Genes: SLCO1A2 or SLCO4A1 or SLCO1B1 or SLCO1C1
   MetaNetX MNXR104855

1172. 12-Dehydrocholic acid transport via bicarbonate countertransport (MAR12143)
   12-dehydrocholic acid [extracellular] + HCO3- [cytosol] <-> 12-dehydrocholic acid [cytosol] + HCO3- [extracellular]
   Genes: SLCO1B3 or SLCO1B1 or SLC51A or SLC51B
   Evidence: PMID 25210150, 26579438

1173. 12-Dehydrocholic acid ABC bile acid transporter (MAR12142)
   12-dehydrocholic acid [cytosol] + ATP [cytosol] + H2O [cytosol] -> 12-dehydrocholic acid [extracellular] + ADP [cytosol] + H+ [cytosol] + Pi [cytosol]
   Genes: ABCC2 or ABCB11 or ABCC3 or ABCC4
   Evidence: PMID 25210150, 26579438, 23506869

1174. 12-Dehydrocholic acid transport via sodium cotransport (MAR12144)
   12-dehydrocholic acid [extracellular] + 2 Na+ [extracellular] -> 12-dehydrocholic acid [cytosol] + 2 Na+ [cytosol]
   Genes: SLC10A1 or SLC10A2
   Evidence: PMID 25210150, 26579438

1175. 3-Dehydrochenodeoxycholic acid transport via bicarbonate countertransport (MAR12148)
   HCO3- [cytosol] + 3-dehydrochenodeoxycholic acid [extracellular] <-> HCO3- [extracellular] + 3-dehydrochenodeoxycholic acid [cytosol]
   Genes: SLCO1B3 or SLCO1B1 or SLC51A or SLC51B
   Evidence: PMID 25210150, 26579438

1176. 3-Dehydrocholic acid transport via bicarbonate countertransport (MAR12151)
   HCO3- [cytosol] + 3-dehydrocholic acid [extracellular] <-> HCO3- [extracellular] + 3-dehydrocholic acid [cytosol]
   Genes: SLCO1B3 or SLCO1B1 or SLC51A or SLC51B
   Evidence: PMID 25210150, 26579438

1177. 3-dehydro-deoxycholic acid transport via bicarbonate countertransport (MAR12155)
   HCO3- [cytosol] + 3-dehydro-Deoxycholate [extracellular] <-> HCO3- [extracellular] + 3-dehydro-Deoxycholate [cytosol]
   Genes: SLCO1B3 or SLCO1B1 or SLC51A or SLC51B
   Evidence: PMID 25210150, 26579438

1178. 3-dehydro-lithocholic acid transport via bicarbonate countertransport (MAR12159)
   HCO3- [cytosol] + 3-dehydro-Lithocholate [extracellular] <-> HCO3- [extracellular] + 3-dehydro-Lithocholate [cytosol]
   Genes: SLCO1B3 or SLCO1B1 or SLC51A or SLC51B
   Evidence: PMID 25210150, 26579438

1179. 7-Dehydrochenodeoxycholic acid transport via bicarbonate countertransport (MAR12162)
   HCO3- [cytosol] + 7-dehydrochenodeoxycholic acid [extracellular] <-> HCO3- [extracellular] + 7-dehydrochenodeoxycholic acid [cytosol]
   Genes: SLCO1B3 or SLCO1B1 or SLC51A or SLC51B
   Evidence: PMID 25210150, 26579438

1180. 7-Dehydrocholic acid transport via bicarbonate countertransport (MAR12165)
   HCO3- [cytosol] + 7-dehydrocholic acid [extracellular] <-> HCO3- [extracellular] + 7-dehydrocholic acid [cytosol]
   Genes: SLCO1B3 or SLCO1B1 or SLC51A or SLC51B
   Evidence: PMID 25210150, 26579438

1181. Cholic acid 3-sulfate transport via bicarbonate countertransport (MAR12172)
   HCO3- [cytosol] + Cholic acid 3-sulfate [extracellular] <-> HCO3- [extracellular] + Cholic acid 3-sulfate [cytosol]
   Genes: SLCO1B3 or SLCO1B1
   Evidence: PMID 19131563

1182. Chenodeoxycholic acid 3-sulfate transport via bicarbonate countertransport (MAR12182)
   HCO3- [cytosol] + sulfochenodeoxycholate [extracellular] <-> HCO3- [extracellular] + sulfochenodeoxycholate [cytosol]
   Genes: SLCO1B3 or SLCO1B1
   Evidence: PMID 19131563
   MetaNetX MNXR158094